Pathway: Metabolic pathways - Rhizobium phaseoli (part 9 of 9)
KEGG pathway rpha01100
Organism: Rhizobium phaseoli (Prokaryotes > Bacteria > Alphaproteobacteria > Rhizobium)
Derived from the reference map by orthology, which does not show that the pathway is active here.

Further reactions
* Nicotinamide-beta-riboside <=> Nicotinamide. Nicotinamide-beta-riboside + Orthophosphate <=> Nicotinamide + alpha-D-Ribose 1-phosphate (R02294, EC 2.4.2.1). Catalysed by purine-nucleoside phosphorylase: deoD.
* Nicotinamide-beta-riboside <=> Nicotinamide D-ribonucleotide. Nicotinamide D-ribonucleotide + H2O <=> Nicotinamide-beta-riboside + Orthophosphate (R02323, EC 3.1.3.5). Catalysed by 5'/3'-nucleotidase: surE-1, surE-2; 5'-nucleotidase / UDP-sugar diphosphatase: AMC79_CH03732.
* Nicotinamide D-ribonucleotide <=> NAD+. NAD+ + H2O <=> AMP + Nicotinamide D-ribonucleotide (R00103, EC 3.6.1.22, 3.6.1.9). Catalysed by NAD+ diphosphatase: AMC79_CH00169; nucleoside triphosphate diphosphatase: mazG.
* Nicotinamide D-ribonucleotide <=> NAD+. ATP + Nicotinamide D-ribonucleotide <=> Diphosphate + NAD+ (R00137, EC 2.7.7.18). Catalysed by nicotinate-nucleotide adenylyltransferase: nadD.
* Nicotinamide D-ribonucleotide <=> Nicotinate D-ribonucleotide. Nicotinamide D-ribonucleotide + H2O <=> Nicotinate D-ribonucleotide + Ammonia (R02322, EC 3.5.1.42). Catalysed by nicotinamide-nucleotide amidase: AMC79_CH02125.
* L-Rhamnose <=> L-Rhamnulose (R02437, EC 5.3.1.14). Catalysed by L-rhamnose isomerase / sugar isomerase: AMC79_PB00243.
* Deoxycytidine <=> Deoxyuridine. Deoxycytidine + H2O <=> Deoxyuridine + Ammonia (R02485, EC 3.5.4.5). Catalysed by cytidine deaminase: cdd.
* Deoxyuridine <=> dUMP. ATP + Deoxyuridine <=> ADP + dUMP (R02099, EC 2.7.1.21). Catalysed by thymidine kinase: tdk.
* Deoxyuridine <=> dUMP. dUMP + H2O <=> Deoxyuridine + Orthophosphate (R02102, EC 3.1.3.5, 3.1.3.89). Catalysed by 5'/3'-nucleotidase: surE-1, surE-2; 5'-nucleotidase: AMC79_CH01429; 5'-nucleotidase / UDP-sugar diphosphatase: AMC79_CH03732.
* Deoxyuridine <=> Uracil. Deoxyuridine + Orthophosphate <=> Uracil + 2-Deoxy-D-ribose 1-phosphate (R02484, EC 2.4.2.4, 2.4.2.1). Catalysed by thymidine phosphorylase: deoA; purine-nucleoside phosphorylase: deoD.
* (R)-Lactaldehyde <=> Methylglyoxal. (R)-Lactaldehyde + NAD+ <=> Methylglyoxal + NADH + H+ (R02527, EC 1.1.1.79). Catalysed by glyoxylate/hydroxypyruvate reductase: ghrA-1, ghrA-2.
* (R)-S-Lactoylglutathione <=> Methylglyoxal. (R)-S-Lactoylglutathione <=> Glutathione + Methylglyoxal (R02530, EC 4.4.1.5). Catalysed by lactoylglutathione lyase: AMC79_CH00520, gloA (AMC79_CH02014), AMC79_CH03826.
* beta-D-Fructose 6-phosphate <=> alpha-D-Glucose 6-phosphate. alpha-D-Glucose 6-phosphate <=> beta-D-Fructose 6-phosphate (R02740, EC 5.3.1.9). Catalysed by glucose-6-phosphate isomerase: pgi.
* 2-Deoxy-D-ribose 1-phosphate <=> 2-Deoxy-D-ribose 5-phosphate (R02749, EC 5.4.2.7). Catalysed by phosphopentomutase: deoB.
* 2-Deoxy-D-ribose 5-phosphate <=> D-Glyceraldehyde 3-phosphate. 2-Deoxy-D-ribose 5-phosphate <=> D-Glyceraldehyde 3-phosphate + Acetaldehyde (R01066, EC 4.1.2.4). Catalysed by deoxyribose-phosphate aldolase: deoC (AMC79_CH00243).
* 2-Deoxy-D-ribose 5-phosphate <=> Deoxyribose. 2-Deoxy-D-ribose 5-phosphate + ADP <=> Deoxyribose + ATP (R02750, EC 2.7.1.15). Catalysed by ribokinase: rbsK, AMC79_PA00197.
* 3-Oxoacyl-[acyl-carrier protein] <=> (3R)-3-Hydroxyacyl-[acyl-carrier protein]. (3R)-3-Hydroxyacyl-[acyl-carrier protein] + NADP+ <=> 3-Oxoacyl-[acyl-carrier protein] + NADPH + H+ (R02767, EC 1.1.1.100). Catalysed by 3-oxoacyl-[acyl-carrier protein] reductase: AMC79_CH01115, AMC79_CH01358, nodG, AMC79_CH01806, AMC79_CH03515, AMC79_CH04074, AMC79_PB00163.
* (3R)-3-Hydroxyacyl-[acyl-carrier protein] <=> trans-2,3-Dehydroacyl-[acyl-carrier protein]. (3R)-3-Hydroxyacyl-[acyl-carrier protein] <=> trans-2,3-Dehydroacyl-[acyl-carrier protein] + H2O (R10208, EC 4.2.1.59). Catalysed by 3-hydroxyacyl-[acyl-carrier protein] dehydratase / trans-2-decenoyl-[acyl-carrier protein] isomerase: fabA; 3-hydroxyacyl-[acyl-carrier-protein] dehydratase: fabZ, AMC79_CH02606.
* UDP-N-acetylmuramoyl-L-alanine <=> UDP-N-acetylmuramoyl-L-alanyl-D-glutamate. ATP + UDP-N-acetylmuramoyl-L-alanine + D-Glutamate <=> ADP + Orthophosphate + UDP-N-acetylmuramoyl-L-alanyl-D-glutamate (R02783, EC 6.3.2.9). Catalysed by UDP-N-acetylmuramoylalanine--D-glutamate ligase: murD (AMC79_CH03012).
* UDP-N-acetylmuramoyl-L-alanyl-gamma-D-glutamyl-L-lysine <=> UDPMurNAc(oyl-L-Ala-D-gamma-Glu-L-Lys-D-Ala-D-Ala). ATP + UDP-N-acetylmuramoyl-L-alanyl-gamma-D-glutamyl-L-lysine + D-Alanyl-D-alanine <=> ADP + Orthophosphate + UDPMurNAc(oyl-L-Ala-D-gamma-Glu-L-Lys-D-Ala-D-Ala) (R04573, EC 6.3.2.10). Catalysed by UDP-N-acetylmuramoyl-tripeptide--D-alanyl-D-alanine ligase: murF.
* UDPMurNAc(oyl-L-Ala-D-gamma-Glu-L-Lys-D-Ala-D-Ala) <=> MurAc(oyl-L-Ala-D-gamma-Glu-L-Lys-D-Ala-D-Ala)-diphospho-undecaprenol. UDPMurNAc(oyl-L-Ala-D-gamma-Glu-L-Lys-D-Ala-D-Ala) + di-trans,poly-cis-Undecaprenyl phosphate <=> UMP + MurAc(oyl-L-Ala-D-gamma-Glu-L-Lys-D-Ala-D-Ala)-diphospho-undecaprenol (R05629, EC 2.7.8.13). Catalysed by phospho-N-acetylmuramoyl-pentapeptide-transferase: mraY.
* MurAc(oyl-L-Ala-D-gamma-Glu-L-Lys-D-Ala-D-Ala)-diphospho-undecaprenol <=> Undecaprenyl-diphospho-N-acetylmuramoyl-(N-acetylglucosamine)-L-alanyl-gamma-D-glutamyl-L-lysyl-D-alanyl-D-alanine. MurAc(oyl-L-Ala-D-gamma-Glu-L-Lys-D-Ala-D-Ala)-diphospho-undecaprenol + UDP-N-acetyl-alpha-D-glucosamine <=> Undecaprenyl-diphospho-N-acetylmuramoyl-(N-acetylglucosamine)-L-alanyl-gamma-D-glutamyl-L-lysyl-D-alanyl-D-alanine + UDP (R05662, EC 2.4.1.227). Catalysed by UDP-N-acetylglucosamine--N-acetylmuramyl-(pentapeptide) pyrophosphoryl-undecaprenol N-acetylglucosamine transferase: murG.
* XTP <=> Xanthosine 5'-phosphate. XTP + H2O <=> Xanthosine 5'-phosphate + Diphosphate (R02720, EC 3.6.1.66). Catalysed by XTP/dITP diphosphohydrolase: AMC79_CH00402.
* 5-Hydroxyindoleacetaldehyde <=> Serotonin. Serotonin + H2O + Oxygen <=> 5-Hydroxyindoleacetaldehyde + Ammonia + Hydrogen peroxide (R02908, EC 1.4.3.4). Catalysed by monoamine oxidase: AMC79_PB00327.
* Pantetheine <=> Pantetheine 4'-phosphate. ATP + Pantetheine <=> ADP + Pantetheine 4'-phosphate (R02971, EC 2.7.1.33). Catalysed by type I pantothenate kinase: coaA.
* UDP-N-acetylmuramoyl-L-alanine <=> UDP-N-acetylmuramate. ATP + UDP-N-acetylmuramate + L-Alanine <=> ADP + Orthophosphate + UDP-N-acetylmuramoyl-L-alanine (R03193, EC 6.3.2.8). Catalysed by UDP-N-acetylmuramate--alanine ligase: murC (AMC79_CH03009).
* 4-Trimethylammoniobutanal <=> 4-Trimethylammoniobutanoate. 4-Trimethylammoniobutanal + NAD+ + H2O <=> 4-Trimethylammoniobutanoate + NADH + H+ (R03283, EC 1.2.1.3). Catalysed by aldehyde dehydrogenase (NAD+): AMC79_PD00574.
* 2-Carboxy-2,5-dihydro-5-oxofuran-2-acetate <=> 3-Carboxy-cis,cis-muconate (R03307, EC 5.5.1.2). Catalysed by 3-carboxy-cis,cis-muconate cycloisomerase: pcaB (AMC79_PB00059).
* 3-Carboxy-cis,cis-muconate <=> 3,4-Dihydroxybenzoate. 3,4-Dihydroxybenzoate + Oxygen <=> 3-Carboxy-cis,cis-muconate (R01631, EC 1.13.11.3). Catalysed by protocatechuate 3,4-dioxygenase, alpha subunit: pcaG (AMC79_PB00060); protocatechuate 3,4-dioxygenase, beta subunit: pcaH (AMC79_PB00061).
* 2-Carboxy-2,5-dihydro-5-oxofuran-2-acetate <=> 2-Oxo-2,3-dihydrofuran-5-acetate. 2-Carboxy-2,5-dihydro-5-oxofuran-2-acetate <=> 2-Oxo-2,3-dihydrofuran-5-acetate + CO2 (R03470, EC 4.1.1.44). Catalysed by 4-carboxymuconolactone decarboxylase: pcaC-1 (AMC79_PB00062), AMC79_PC00102, pcaC-2 (AMC79_PC00127), AMC79_PD00420.
* 2',3'-Cyclic AMP <=> 3'-AMP. 2',3'-Cyclic AMP + H2O <=> 3'-AMP (R03537, EC 3.1.4.16). Catalysed by 2',3'-cyclic-nucleotide 2'-phosphodiesterase / 3'-nucleotidase: cpdB (AMC79_CH01894); 2',3'-cyclic-nucleotide 2'-phosphodiesterase: AMC79_CH03635.
* 3'-AMP <=> Adenosine. 3'-AMP + H2O <=> Adenosine + Orthophosphate (R01562, EC 3.1.3.6). Catalysed by 2',3'-cyclic-nucleotide 2'-phosphodiesterase / 3'-nucleotidase: cpdB; 5'/3'-nucleotidase: surE-1, surE-2.
* 2',3'-Cyclic UMP <=> 3'-UMP. 2',3'-Cyclic UMP + H2O <=> 3'-UMP (R03538, EC 3.1.4.16). Catalysed by 2',3'-cyclic-nucleotide 2'-phosphodiesterase / 3'-nucleotidase: cpdB; 2',3'-cyclic-nucleotide 2'-phosphodiesterase: AMC79_CH03635.
* 3'-UMP <=> Uridine. 3'-UMP + H2O <=> Uridine + Orthophosphate (R01877, EC 3.1.3.6). Catalysed by 2',3'-cyclic-nucleotide 2'-phosphodiesterase / 3'-nucleotidase: cpdB; 5'/3'-nucleotidase: surE-1, surE-2.
* Carbamate <=> Carbamoyl phosphate. ATP + Carbamate <=> ADP + Carbamoyl phosphate (R01395, EC 2.7.2.2, 6.3.5.5). Catalysed by carbamate kinase: arcC; carbamoyl-phosphate synthase large subunit: carB; carbamoyl-phosphate synthase small subunit: carA.
* L-Selenocysteine <=> L-Alanine + Hydrogen selenide. L-Selenocysteine + Reduced acceptor <=> Hydrogen selenide + L-Alanine + Acceptor (R03599, EC 4.4.1.16). Catalysed by cysteine desulfurase / selenocysteine lyase: csd (AMC79_CH02388).
* Selenophosphoric acid <=> L-Selenocysteinyl-tRNA(Sec). L-Seryl-tRNA(Sec) + Selenophosphoric acid <=> L-Selenocysteinyl-tRNA(Sec) + Orthophosphate (R08219, EC 2.9.1.1). Catalysed by L-seryl-tRNA(Ser) seleniumtransferase: AMC79_PB00277.
* 5,6-Dihydroxyindole <=> Indole-5,6-quinone. 2 5,6-Dihydroxyindole + Oxygen <=> 2 Indole-5,6-quinone + 2 H2O (R04884, EC 1.14.18.1). Catalysed by tyrosinase: AMC79_PC00027, melA.
* 2-Dehydro-3-deoxy-L-fuconate <=> L-Fuconate. L-Fuconate <=> 2-Dehydro-3-deoxy-L-fuconate + H2O (R03688, EC 4.2.1.68). Catalysed by L-fuconate dehydratase: AMC79_PB00356.
* Aminoacetone <=> Methylglyoxal. Aminoacetone + H2O + Oxygen <=> Methylglyoxal + Ammonia + Hydrogen peroxide (R02529, EC 1.4.3.4). Catalysed by monoamine oxidase: AMC79_PB00327.
* Phylloquinone <=> Phylloquinol. Phylloquinone + NADH + H+ <=> Phylloquinol + NAD+ (R03816, EC 1.6.5.2). Catalysed by NAD(P)H dehydrogenase (quinone): AMC79_CH02923, AMC79_PD00777.
* Glutaminyl-tRNA <=> L-Glutamyl-tRNA(Gln). Glutaminyl-tRNA + L-Glutamate + Orthophosphate + ADP <=> L-Glutamyl-tRNA(Gln) + L-Glutamine + ATP + H2O (R03905, EC 6.3.5.7). Catalysed by aspartyl-tRNA(Asn)/glutamyl-tRNA(Gln) amidotransferase subunit A: AMC79_CH00266, gatA (AMC79_CH01986), AMC79_PB00254; aspartyl-tRNA(Asn)/glutamyl-tRNA(Gln) amidotransferase subunit B: gatB (AMC79_CH01991); aspartyl-tRNA(Asn)/glutamyl-tRNA(Gln) amidotransferase subunit C: gatC (AMC79_CH01985).
* 2',3'-Cyclic CMP <=> 3'-CMP. 2',3'-Cyclic CMP + H2O <=> 3'-CMP (R03929, EC 3.1.4.16). Catalysed by 2',3'-cyclic-nucleotide 2'-phosphodiesterase / 3'-nucleotidase: cpdB; 2',3'-cyclic-nucleotide 2'-phosphodiesterase: AMC79_CH03635.
* 3'-CMP <=> Cytidine. 3'-CMP + H2O <=> Cytidine + Orthophosphate (R02370, EC 3.1.3.6). Catalysed by 2',3'-cyclic-nucleotide 2'-phosphodiesterase / 3'-nucleotidase: cpdB; 5'/3'-nucleotidase: surE-1, surE-2.
* 3-Hydroxyisovaleryl-CoA <=> 3-Methylcrotonyl-CoA. 3-Hydroxyisovaleryl-CoA <=> 3-Methylcrotonyl-CoA + H2O (R04137, EC 4.2.1.17). Catalysed by enoyl-CoA hydratase: fadB; 3-hydroxyacyl-CoA dehydrogenase / enoyl-CoA hydratase / 3-hydroxybutyryl-CoA epimerase: fadJ.
* Globoside <=> alpha-D-Galactosyl-(1->4)-beta-D-galactosyl-(1->4)-beta-D-glucosyl-(1<->1)-ceramide. alpha-D-Galactosyl-(1->4)-beta-D-galactosyl-(1->4)-beta-D-glucosyl-(1<->1)-ceramide + N-Acetyl-D-galactosamine <=> Globoside + H2O (R04184, EC 3.2.1.52). Catalysed by hexosaminidase: AMC79_CH03876, AMC79_PB00317.
* alpha-D-Galactosyl-(1->4)-beta-D-galactosyl-(1->4)-beta-D-glucosyl-(1<->1)-ceramide <=> Lactosylceramide. alpha-D-Galactosyl-(1->4)-beta-D-galactosyl-(1->4)-beta-D-glucosyl-(1<->1)-ceramide + H2O <=> D-Galactose + Lactosylceramide (R03618, EC 3.2.1.22). Catalysed by alpha-galactosidase: agaL-1, agaL-2.
* (2S,3S)-3-Hydroxy-2-methylbutanoyl-CoA <=> 2-Methylacetoacetyl-CoA. (2S,3S)-3-Hydroxy-2-methylbutanoyl-CoA + NAD+ <=> 2-Methylacetoacetyl-CoA + NADH + H+ (R04203, EC 1.1.1.35). Catalysed by 3-hydroxyacyl-CoA dehydrogenase / enoyl-CoA hydratase / 3-hydroxybutyryl-CoA epimerase: fadJ.
* (2S,3S)-3-Hydroxy-2-methylbutanoyl-CoA <=> 2-Methylbut-2-enoyl-CoA. (2S,3S)-3-Hydroxy-2-methylbutanoyl-CoA <=> 2-Methylbut-2-enoyl-CoA + H2O (R04204, EC 4.2.1.17). Catalysed by enoyl-CoA hydratase: fadB; 3-hydroxyacyl-CoA dehydrogenase / enoyl-CoA hydratase / 3-hydroxybutyryl-CoA epimerase: fadJ.
* 2-Methylbut-2-enoyl-CoA <=> (S)-2-Methylbutanoyl-CoA. (S)-2-Methylbutanoyl-CoA + Acceptor <=> 2-Methylbut-2-enoyl-CoA + Reduced acceptor (R03172, EC 1.3.8.1, 1.3.8.7). Catalysed by butyryl-CoA dehydrogenase: AMC79_PA00094; acyl-CoA dehydrogenase: AMC79_CH04264, AMC79_PA00226.
* 4-Hydroxyphenylethanol <=> 4-Hydroxyphenylacetaldehyde. 4-Hydroxyphenylethanol + NAD+ <=> 4-Hydroxyphenylacetaldehyde + NADH + H+ (R04304, EC 1.1.1.90). Catalysed by aryl-alcohol dehydrogenase: AMC79_PC00133, AMC79_PC00140, AMC79_PD00927.
* O-1-Alk-1-enyl-2-acyl-sn-glycero-3-phosphoethanolamine <=> 2-Acyl-1-(1-alkenyl)-sn-glycero-3-phosphate. O-1-Alk-1-enyl-2-acyl-sn-glycero-3-phosphoethanolamine + H2O <=> 2-Acyl-1-(1-alkenyl)-sn-glycero-3-phosphate + Ethanolamine (R07385, EC 3.1.4.4). Catalysed by phospholipase D1/2: AMC79_PD00470.
* N-Acetyl-D-galactosaminyl-(N-acetylneuraminyl)-D-galactosyl-D-glucosylceramide <=> GM3. N-Acetyl-D-galactosaminyl-(N-acetylneuraminyl)-D-galactosyl-D-glucosylceramide + H2O <=> GM3 + N-Acetyl-D-galactosamine (R04586, EC 3.2.1.52). Catalysed by hexosaminidase: AMC79_CH03876, AMC79_PB00317.
* Phenylpropanoate <=> cis-3-(Carboxy-ethyl)-3,5-cyclo-hexadiene-1,2-diol. Phenylpropanoate + Oxygen + NADH + H+ <=> cis-3-(Carboxy-ethyl)-3,5-cyclo-hexadiene-1,2-diol + NAD+ (R06782, EC 1.14.12.19). Catalysed by 3-phenylpropionate/trans-cinnamate dioxygenase ferredoxin reductase component: AMC79_CH01401, AMC79_CH02788, AMC79_PB00376; 3-phenylpropionate/trans-cinnamate dioxygenase ferredoxin component: AMC79_CH02786, AMC79_PB00377.
* 5-Hydroxyindoleacetaldehyde <=> 5-Hydroxyindoleacetate. 5-Hydroxyindoleacetaldehyde + NAD+ + H2O <=> 5-Hydroxyindoleacetate + H+ + NADH (R04903, EC 1.2.1.3). Catalysed by aldehyde dehydrogenase (NAD+): AMC79_PD00574.
* 5-Hydroxykynurenamine <=> 4,6-Dihydroxyquinoline. 5-Hydroxykynurenamine + H2O + Oxygen <=> 4,6-Dihydroxyquinoline + Ammonia + Hydrogen peroxide + H2O (R04908, EC 1.4.3.4). Catalysed by monoamine oxidase: AMC79_PB00327.
* L-Selenocystathionine <=> Selenohomocysteine. L-Selenocystathionine + H2O <=> Selenohomocysteine + Ammonia + Pyruvate (R04941, EC 4.4.1.13). Catalysed by cysteine-S-conjugate beta-lyase: metC.
* Selenohomocysteine <=> L-Selenomethionine. Selenohomocysteine + 5-Methyltetrahydropteroyltri-L-glutamate <=> L-Selenomethionine + Tetrahydropteroyltri-L-glutamate (R09365, EC 2.1.1.13). Catalysed by 5-methyltetrahydrofolate--homocysteine methyltransferase: metH.
* L-Selenomethionine <=> Methaneselenol. L-Selenomethionine + H2O <=> Methaneselenol + Ammonia + 2-Oxobutanoate (R04770, EC 4.4.1.11). Catalysed by methionine-gamma-lyase: mdeA.
* L-Selenomethionine <=> Selenomethionyl-tRNA(Met). ATP + L-Selenomethionine + tRNA(Met) <=> AMP + Diphosphate + Selenomethionyl-tRNA(Met) (R04773, EC 6.1.1.10). Catalysed by methionyl-tRNA synthetase: metG (AMC79_CH02291).
* GA2 <=> Lactosylceramide. GA2 + H2O <=> Lactosylceramide + N-Acetyl-D-galactosamine (R03492, EC 3.2.1.52). Catalysed by hexosaminidase: AMC79_CH03876, AMC79_PB00317.
* 2',3'-Cyclic GMP <=> Guanosine 3'-phosphate. 2',3'-Cyclic GMP + H2O <=> Guanosine 3'-phosphate (R05135, EC 3.1.4.16). Catalysed by 2',3'-cyclic-nucleotide 2'-phosphodiesterase / 3'-nucleotidase: cpdB; 2',3'-cyclic-nucleotide 2'-phosphodiesterase: AMC79_CH03635.
* Guanosine 3'-phosphate <=> Guanosine. Guanosine 3'-phosphate + H2O <=> Guanosine + Orthophosphate (R02148, EC 3.1.3.6). Catalysed by 2',3'-cyclic-nucleotide 2'-phosphodiesterase / 3'-nucleotidase: cpdB; 5'/3'-nucleotidase: surE-1, surE-2.
* trans-3-Chloroacrylic acid <=> trans-3-Chloroallyl aldehyde. trans-3-Chloroallyl aldehyde + H2O <=> trans-3-Chloroacrylic acid + 2 H+ (R05237, EC 1.2.1.3). Catalysed by aldehyde dehydrogenase (NAD+): AMC79_PD00574.
* trans-3-Chloroallyl aldehyde <=> trans-3-Chloro-2-propene-1-ol. trans-3-Chloro-2-propene-1-ol + NAD+ <=> trans-3-Chloroallyl aldehyde + NADH + H+ (R05233, EC 1.1.1.1). Catalysed by S-(hydroxymethyl)glutathione dehydrogenase / alcohol dehydrogenase: adhI-1, adhI-2; alcohol dehydrogenase, propanol-preferring: adhA, AMC79_PC00036.
* cis-3-Chloroacrylic acid <=> cis-3-Chloroallyl aldehyde. cis-3-Chloroallyl aldehyde + H2O <=> cis-3-Chloroacrylic acid + 2 H+ (R05238, EC 1.2.1.3). Catalysed by aldehyde dehydrogenase (NAD+): AMC79_PD00574.
* cis-3-Chloroallyl aldehyde <=> cis-3-Chloro-2-propene-1-ol. cis-3-Chloro-2-propene-1-ol + NAD+ <=> cis-3-Chloroallyl aldehyde + NADH + H+ (R05234, EC 1.1.1.1). Catalysed by S-(hydroxymethyl)glutathione dehydrogenase / alcohol dehydrogenase: adhI-1, adhI-2; alcohol dehydrogenase, propanol-preferring: adhA, AMC79_PC00036.
* Chloroacetic acid <=> Chloroacetaldehyde. Chloroacetaldehyde + NAD+ + H2O <=> Chloroacetic acid + NADH + H+ (R05286, EC 1.2.1.3). Catalysed by aldehyde dehydrogenase (NAD+): AMC79_PD00574.
* Chloroacetic acid <=> Glycolate. Chloroacetic acid + H2O <=> Glycolate + Hydrochloric acid (R05287, EC 3.8.1.2, 3.8.1.3). Catalysed by 2-haloacid dehalogenase: AMC79_CH01024, AMC79_PD00578; haloacetate dehalogenase: AMC79_PD00495.
* cis-2-Chloro-4-carboxymethylenebut-2-en-1,4-olide <=> 2-Chloromaleylacetate. cis-2-Chloro-4-carboxymethylenebut-2-en-1,4-olide + H2O <=> 2-Chloromaleylacetate (R05511, EC 3.1.1.45). Catalysed by carboxymethylenebutenolidase: AMC79_PB00295.
* 4-Chlorocatechol <=> 5-Chloro-2-hydroxymuconic semialdehyde. 4-Chlorocatechol + Oxygen <=> 5-Chloro-2-hydroxymuconic semialdehyde (R05406, EC 1.13.11.2). Catalysed by catechol 2,3-dioxygenase: AMC79_CH01278.
* Biuret <=> Urea-1-carboxylate. Biuret + H2O <=> Urea-1-carboxylate + Ammonia (R05563, EC 3.5.1.84). Catalysed by biuret amidohydrolase: AMC79_PD00098, AMC79_PD00100, AMC79_PD00924.
* Cobalt-precorrin 3 <=> Cobalt-precorrin 4. Cobalt-precorrin 3 + S-Adenosyl-L-methionine <=> Cobalt-precorrin 4 + S-Adenosyl-L-homocysteine (R05809, EC 2.1.1.131). Catalysed by precorrin-3B C17-methyltransferase / cobalt-factor III methyltransferase: cobJ.
* L-Allothreonine <=> Glycine. L-Allothreonine <=> Glycine + Acetaldehyde (R06171, EC 4.1.2.48). Catalysed by threonine aldolase: ltaE.
* (R,R)-Tartaric acid <=> 2-Hydroxy-3-oxosuccinate. (R,R)-Tartaric acid + NAD+ <=> 2-Hydroxy-3-oxosuccinate + NADH + H+ (R06180, EC 1.1.1.93). Catalysed by tartrate dehydrogenase/decarboxylase / D-malate dehydrogenase: ttuC.
* 4-Fluorocatechol <=> 3-Fluoro-cis,cis-muconate. 4-Fluorocatechol + Oxygen <=> 3-Fluoro-cis,cis-muconate (R08115, EC 1.13.11.1). Catalysed by catechol 1,2-dioxygenase: AMC79_CH03880.
* 4-Fluoromuconolactone <=> 2-Maleylacetate. 4-Fluoromuconolactone + H2O <=> 2-Maleylacetate + Hydrofluoric acid (R08121, EC 3.1.1.45). Catalysed by carboxymethylenebutenolidase: AMC79_PB00295.
* FADH2 <=> FAD. FADH2 + NAD+ <=> FAD + NADH + H+ (R09748, EC 1.5.1.36). Catalysed by flavin-dependent trigonelline monooxygenase, reductase component: AMC79_PA00027, AMC79_PD00424.
* 1D-chiro-Inositol <=> 1-Keto-D-chiro-inositol. 1D-chiro-Inositol + NAD+ <=> 1-Keto-D-chiro-inositol + NADH + H+ (R09951, EC 1.1.1.369). Catalysed by myo-inositol 2-dehydrogenase / D-chiro-inositol 1-dehydrogenase: idhA-1, iolG, idhA-2.
* 1-Keto-D-chiro-inositol <=> 2,4,6/3,5-Pentahydroxycyclohexanone (R09952, EC 5.3.99.11). Catalysed by 2-keto-myo-inositol isomerase: AMC79_PB00380.
* Linamarin <=> Acetone cyanohydrin. Linamarin + H2O <=> Acetone cyanohydrin + beta-D-Glucose (R10040, EC 3.2.1.21). Catalysed by beta-glucosidase: bglS-1, bglS-2; beta-glucosidase: AMC79_CH03829.
* 2-Dehydro-3-deoxy-L-fuconate <=> 2,4-Diketo-3-deoxy-L-fuconate. 2-Dehydro-3-deoxy-L-fuconate + NAD+ <=> 2,4-Diketo-3-deoxy-L-fuconate + NADH + H+ (R10690, EC 1.1.1.434). Catalysed by 2-dehydro-3-deoxy-L-fuconate 4-dehydrogenase: AMC79_PB00357.
* 2-Aminoethylphosphonate <=> (2-Amino-1-hydroxyethyl)phosphonate. 2-Aminoethylphosphonate + 2-Oxoglutarate + Oxygen <=> (2-Amino-1-hydroxyethyl)phosphonate + Succinate + CO2 (R10724, EC 1.14.11.46). Catalysed by 2-aminoethylphosphonate dioxygenase: AMC79_PC00337.
* (S)-2-Aminobutanoate <=> 2-Oxobutanoate. (S)-2-Aminobutanoate + 2-Oxoglutarate <=> 2-Oxobutanoate + L-Glutamate (R10991, EC 2.6.1.42). Catalysed by branched-chain amino acid aminotransferase: AMC79_CH01238, ilvE.
* (S)-2-Aminobutanoate <=> gamma-L-Glutamyl-L-2-aminobutyrate. ATP + L-Glutamate + (S)-2-Aminobutanoate <=> ADP + Orthophosphate + gamma-L-Glutamyl-L-2-aminobutyrate (R10993, EC 6.3.2.2). Catalysed by glutamate---cysteine ligase: gsh.
* gamma-L-Glutamyl-L-2-aminobutyrate <=> Ophthalmate. ATP + gamma-L-Glutamyl-L-2-aminobutyrate + Glycine <=> ADP + Orthophosphate + Ophthalmate (R10994, EC 6.3.2.3). Catalysed by glutathione synthase: gshB.
* H. pylori KDO2-lipid IVA <=> Stearoyl-KDO2-lipid IVA. Octadecanoyl-[acyl-carrier protein] + H. pylori KDO2-lipid IVA <=> Stearoyl-KDO2-lipid IVA + Acyl-carrier protein (R12193, EC 2.3.1.-). Catalysed by Kdo2-lipid IVA lauroyltransferase/acyltransferase: AMC79_CH02602.
* Acyl-[acyl-carrier protein] <=> Acyl phosphate. Acyl-[acyl-carrier protein] + Orthophosphate <=> Acyl phosphate + Acyl-carrier protein (R12240, EC 2.3.1.274). Catalysed by phosphate acyltransferase: plsX (AMC79_CH01558).
* Daidzin <=> Daidzein. Daidzin + H2O <=> Daidzein + beta-D-Glucose (R13051, EC 3.2.1.21). Catalysed by beta-glucosidase: bglS-1, bglS-2; beta-glucosidase: AMC79_CH03829.
* Acyl-[acyl-carrier protein] + Malonyl-[acyl-carrier protein] <=> 3-Oxoacyl-[acyl-carrier protein] + CO2 + Acyl-carrier protein (R02768, EC 2.3.1.179, 2.3.1.41). Catalysed by 3-oxoacyl-[acyl-carrier-protein] synthase I: fabB, AMC79_PD00960; 3-oxoacyl-[acyl-carrier-protein] synthase II: fabF-1, fabF-2, fabF-3, AMC79_CH02605.
* Magnesium protoporphyrin monomethyl ester + S-Adenosyl-L-methionine + H2O <=> 13(1)-Hydroxy-magnesium-protoporphyrin IX 13-monomethyl ester + 5'-Deoxyadenosine + L-Methionine (R06268, EC 1.21.98.3). Catalysed by anaerobic magnesium-protoporphyrin IX monomethyl ester cyclase: bchE (AMC79_CH00466).
* 13(1)-Hydroxy-magnesium-protoporphyrin IX 13-monomethyl ester + S-Adenosyl-L-methionine <=> 13(1)-Oxo-magnesium-protoporphyrin IX 13-monomethyl ester + 5'-Deoxyadenosine + L-Methionine (R06269, EC 1.21.98.3). Catalysed by anaerobic magnesium-protoporphyrin IX monomethyl ester cyclase: bchE.
* 13(1)-Oxo-magnesium-protoporphyrin IX 13-monomethyl ester + S-Adenosyl-L-methionine <=> Divinylprotochlorophyllide + 5'-Deoxyadenosine + L-Methionine (R06270, EC 1.21.98.3). Catalysed by anaerobic magnesium-protoporphyrin IX monomethyl ester cyclase: bchE.

Other genes on the map
* fixN-1 (AMC79_PA00170): cbb3-type cytochrome-c oxidase subunit FixN 1 [K00404; EC 7.1.1.9]
* fixN-2 (AMC79_PC00317): cbb3-type cytochrome-c oxidase subunit FixN 2 [K00404; EC 7.1.1.9]
* fixO-1 (AMC79_PA00169): cbb3-type cytochrome-c oxidase subunit FixO 1 [K00405]
* fixO-2 (AMC79_PC00316): cbb3-type cytochrome-c oxidase subunit FixO 2 [K00405]
* fixP-1 (AMC79_PA00167): cbb3-type cytochrome-c oxidase subunit FixP 1 [K00406]
* fixP-2 (AMC79_PC00314): cbb3-type cytochrome-c oxidase subunit FixP 2 [K00406]
* AMC79_PD00304: cytochrome-c domain-containing protein [K00406]
* fixQ-1 (AMC79_PA00168): cbb3-type cytochrome-c oxidase subunit FixQ 1 [K00407]
* fixQ-2 (AMC79_PC00315): cbb3-type cytochrome-c oxidase subunit FixQ 2 [K00407]
* petA (AMC79_CH03198): ubiquinol--cytochrome-c reductase iron-sulfur subunit [K00411; EC 7.1.1.8]
* petB (AMC79_CH03197): cytochrome b [K00412]
* petC (AMC79_CH03196): cytochrome c1 [K00413]
* AMC79_PD00186: Cyd operon protein YbgT-like protein [K00424; EC 7.1.1.7]
* atpB (AMC79_CH00892): ATP synthase subunit A [K02108]
* atpF1 (AMC79_CH00894): ATP synthase subunit b/b' [K02109]
* atpF (AMC79_CH00895): ATP synthase subunit B [K02109]
* atpE (AMC79_CH00893): ATP synthase subunit C [K02110]
* atpA (AMC79_CH04086): ATP synthase subunit alpha [K02111; EC 7.1.2.2, 7.2.2.1]
* atpD (AMC79_CH04084): ATP synthase subunit beta [K02112; EC 7.1.2.2, 7.2.2.1]
* atpH (AMC79_CH04087): ATP synthase subunit delta [K02113]
* atpC (AMC79_CH04082): ATP synthase subunit epsilon [K02114]
* atpG (AMC79_CH04085): ATP synthase subunit gamma [K02115]
* ctaG (AMC79_CH00985): cytochrome-c oxidase assembly protein CtaG [K02258]
* ctaD (AMC79_CH00982): cytochrome-c oxidase subunit 1 [K02274; EC 7.1.1.9]
* coxN (AMC79_CH02763): cytochrome-c oxidase subunit 1 [K02274; EC 7.1.1.9]
* ctaC (AMC79_CH00981): cytochrome-c oxidase subunit 2 [K02275; EC 7.1.1.9]
* coxM (AMC79_CH02764): cytochrome-c oxidase subunit 2 [K02275; EC 7.1.1.9]
* AMC79_PD00305: cytochrome-c oxidase subunit 2 protein [K02275; EC 7.1.1.9]
* ctaE (AMC79_CH00986): cytochrome-c oxidase subunit 3 [K02276; EC 7.1.1.9]
* AMC79_CH02761: cytochrome-c oxidase subunit 3 protein [K02276; EC 7.1.1.9]
* AMC79_CH02762: cytochrome-c oxidase subunit 3 protein [K02276; EC 7.1.1.9]
* AMC79_PD00307: cytochrome-c oxidase subunit 3 protein [K02276; EC 7.1.1.9]
* AMC79_CH02760: cytochrome-c oxidase subunit 4 protein [K02277; EC 7.1.1.9]
* cyoC (AMC79_PB00028): cytochrome o ubiquinol oxidase subunit 3 [K02299]
* cyoD (AMC79_PB00027): cytochrome o ubiquinol oxidase subunit 4 [K02300]
* fucU-1 (AMC79_CH00502): L-fucose mutarotase 1 [K02431; EC 5.1.3.29]
* fucU-2 (AMC79_CH00532): L-fucose mutarotase 2 [K02431; EC 5.1.3.29]
* fucU-3 (AMC79_CH01029): L-fucose mutarotase 3 [K02431; EC 5.1.3.29]
* fucU-4 (AMC79_PA00198): L-fucose mutarotase 4 [K02431; EC 5.1.3.29]
* AMC79_PD00372: O-antigen ligase-related protein [K02847; EC 2.4.99.26]
* AMC79_CH03016: cell division FtsI/penicillin-binding protein [K03587; EC 3.4.16.4]
* mtgA (AMC79_CH04232): monofunctional biosynthetic peptidoglycan transglycosylase [K03814; EC 2.4.99.28]
* AMC79_CH02913: FAD dependent pyridine nucleotide-disulfide oxidoreductase protein [K03885; EC 1.6.5.9]
* AMC79_PC00142: FAD dependent pyridine nucleotide-disulfide oxidoreductase protein [K03885; EC 1.6.5.9]
* AMC79_CH00187: penicillin binding protein 1A [K05366; EC 2.4.99.28, 3.4.16.4]
* AMC79_CH01166: penicillin binding protein 1A [K05366; EC 2.4.99.28, 3.4.16.4]
* AMC79_CH01315: penicillin binding protein 1A [K05366; EC 2.4.99.28, 3.4.16.4]
* mrcA (AMC79_CH01684): penicillin-binding protein 1A [K05366; EC 2.4.99.28, 3.4.16.4]
* AMC79_PB00009: penicillin-binding protein 1C [K05367; EC 2.4.99.28]
* AMC79_CH00973: serine-type D-Ala-D-Ala carboxypeptidase protein [K07258; EC 3.4.16.4]
* AMC79_CH02295: serine-type D-Ala-D-Ala carboxypeptidase protein [K07258; EC 3.4.16.4]
* AMC79_CH02473: serine-type D-Ala-D-Ala carboxypeptidase protein [K07258; EC 3.4.16.4]
* cycM (AMC79_CH00175): cytochrome-c CycM [K08738]
* AMC79_CH02765: cytochrome-c class 1 protein [K08738]
* AMC79_PD00309: cytochrome-c class 1 protein [K08738]
* AMC79_PD00306: cytochrome-c oxidase subunit 1 protein [K15408; EC 7.1.1.9]
* AMC79_CH03071: N-acylglucosamine 2-epimerase protein [K18479; EC 5.3.1.31]

Modules complete in this genome
* Valine/isoleucine biosynthesis, pyruvate => valine / 2-oxobutanoate => isoleucine (M00019)
* Serine biosynthesis, glycerate-3P => serine (M00020)
* Cysteine biosynthesis, serine => cysteine (M00021)
* Shikimate pathway, phosphoenolpyruvate + erythrose-4P => chorismate (M00022)
* Tryptophan biosynthesis, chorismate => tryptophan (M00023)
* Phenylalanine biosynthesis, chorismate => phenylpyruvate => phenylalanine (M00024)
* Tetrahydrofolate biosynthesis, GTP => THF (M00126)
* C10-C20 isoprenoid biosynthesis, bacteria (M00364)
* Histidine biosynthesis, PRPP => histidine (M00026)
* Ornithine biosynthesis, glutamate => ornithine (M00028)
* Pyrimidine degradation, uracil => beta-alanine, thymine => 3-aminoisobutanoate (M00046)
* De novo purine biosynthesis, PRPP + glutamine => IMP (M00048)
* Adenine ribonucleotide biosynthesis, IMP => ADP,ATP (M00049)
* Guanine ribonucleotide biosynthesis, IMP => GDP,GTP (M00050)
* Pyrimidine ribonucleotide biosynthesis, UMP => UDP/UTP,CDP/CTP (M00052)
* Cytochrome c oxidase, cbb3-type (M00156)
* Polyamine biosynthesis, arginine => ornithine => putrescine (M00134)
* Deoxyribonucleotide biosynthesis, ADP/GDP/CDP/UDP => dATP/dGTP/dCTP/dUTP (M00053)
* Tyrosine biosynthesis, chorismate => arogenate => tyrosine (M00040)
* beta-Oxidation, acyl-CoA synthesis (M00086)
* Glucuronate degradation, glucuronate => pyruvate + glyceraldehyde-3P (M00061)
* C1-unit interconversion, prokaryotes (M00140)
* Cytochrome bd ubiquinol oxidase (M00153)
* Tyrosine degradation, tyrosine => homogentisate (M00044)
* Histidine degradation, histidine => N-formiminoglutamate => glutamate (M00045)
* NADH:quinone oxidoreductase, prokaryotes (M00144)
* Succinate dehydrogenase, prokaryotes (M00149)
* Citrate cycle, first carbon oxidation, oxaloacetate => 2-oxoglutarate (M00010)
* Citrate cycle, second carbon oxidation, 2-oxoglutarate => oxaloacetate (M00011)
* Glyoxylate cycle (M00012)
* Glycolysis, core module involving three-carbon compounds (M00002)
* Pentose phosphate pathway (Pentose phosphate cycle) (M00004)
* PRPP biosynthesis, ribose-5P => PRPP (M00005)
* Pentose phosphate pathway, oxidative phase, glucose-6P => ribulose-5P (M00006)
* NAD biosynthesis, aspartate => quinolinate => NAD (M00115)
* Glutathione biosynthesis, glutamate => glutathione (M00118)
* Pentose phosphate pathway, non-oxidative phase, fructose-6P => ribose-5P (M00007)
* Entner-Doudoroff pathway, glucose-6P => glyceraldehyde-3P + pyruvate (M00008)
* Citrate cycle (TCA cycle, Krebs cycle) (M00009)
* Proline biosynthesis, glutamate => proline (M00015)
* Lysine biosynthesis, succinyl-DAP pathway, aspartate => lysine (M00016)
* Threonine biosynthesis, aspartate => homoserine => threonine (M00018)
* Coenzyme A biosynthesis, pantothenate => CoA (M00120)
* C5 isoprenoid biosynthesis, non-mevalonate pathway (M00096)
* Propanoyl-CoA metabolism, propanoyl-CoA => succinyl-CoA (M00741)
* Cytochrome bc1 complex respiratory unit (M00151)
* Cytochrome c oxidase, prokaryotes (M00155)
* UDP-Glc biosynthesis, Glc => UDP-Glc (M00549)
* Galactonate degradation, De Ley-Doudoroff pathway, galactonate => glycerate-3P (M00552)
* Betaine biosynthesis, choline => betaine (M00555)
* Glycine cleavage system (M00621)
* Cytochrome o ubiquinol oxidase (M00417)
* Assimilatory nitrate reduction, nitrate => ammonia (M00531)
* Trehalose biosynthesis, D-glucose-1P => trehalose (M00565)
* Isoleucine biosynthesis, threonine => 2-oxobutanoate => isoleucine (M00570)
* F-type ATPase, prokaryotes and chloroplasts (M00157)
* Leucine biosynthesis, 2-oxoisovalerate => 2-oxoisocaproate (M00432)
* Fatty acid biosynthesis, initiation (M00082)
* Fatty acid biosynthesis, elongation (M00083)
* Pyruvate oxidation, pyruvate => acetyl-CoA (M00307)
* Phosphatidylcholine (PC) biosynthesis, PE => PC (M00091)
* Phosphatidylethanolamine (PE) biosynthesis, PA => PS => PE (M00093)
* CAM (Crassulacean acid metabolism), light (M00169)
* Nitrogen fixation, nitrogen => ammonia (M00175)
* Arginine biosynthesis, ornithine => arginine (M00844)
* Glycogen degradation, glycogen => glucose-6P (M00855)
* dTDP-L-Rha biosynthesis, Glc-1P => dTDP-L-Rha (M00793)
* Glycogen biosynthesis, glucose-1P => glycogen/starch (M00854)
* Lipoic acid biosynthesis, plants and bacteria, octanoyl-ACP => dihydrolipoyl-E2/H (M00881)
* Molybdenum cofactor biosynthesis, GTP => molybdenum cofactor (M00880)
* Pyrimidine deoxyribonucleotide biosynthesis, UDP => dTTP (M00938)
* Proline degradation, proline => glutamate (M00970)
* Guanine ribonucleotide degradation, GMP => Urate (M00959)
* Cobalamin biosynthesis, aerobic, uroporphyrinogen III => precorrin 2 => cobyrinate a,c-diamide (M00925)
* UDP-GlcNAc biosynthesis, prokaryotes, Fru-6P => UDP-GlcNAc (M00909)
* Adenine ribonucleotide degradation, AMP => Urate (M00958)
* Ectoine degradation, ectoine => aspartate (M00919)
* Thiamine salvage pathway, HMP/HET => TMP (M00899)
* UDP-MurNAc biosynthesis, Fru-6P => UDP-MurNAc (M00995)
* GDP-L-Fuc biosynthesis, GDP-Man => GDP-L-Fuc (M01016)
* PreQ1 biosynthesis, GTP => 7-Aminomethyl-7-deazaguanine (M00988)
* UDP-Xyl/L-Ara biosynthesis, UDP-Glc => UDP-Xyl => UDP-L-Ala (M00997)
* UDP-GlcA/GalA biosynthesis, UDP-Glc => UDP-GlcA => UDP-GalA (M00999)
* UDP-QuiNAc biosynthesis, UDP-GlcNAc => UDP-QuiNAc (M01009)
* GDP-D-Rha biosynthesis, GDP-Man => GDP-D-Rha (M01018)
